One subsystem of Oscillatoria-nigro-viridis (paromita98/RECONSTRUCTION-OF-GENOME-SCALE-METABOLIC-MODEL), a genome-scale metabolic model of an organism or community that the file does not name: 51 reactions and 4 genes.

1. 2,5-dioxopentanoate:NADP+ 5-oxidoreductase, EC 1.2.1.3, 1.1.1.70
   H2O + NADP + 2,5-Dioxopentanoate ⇌ 2 H+ + 2-Oxoglutarate + NADPH  (cytosol)
   Genes: NC_019729_1_3263747_3262245 or NC_019729_1_6496397_6495135 or NC_019729_1_976207_977715
   KEGG R00264; MetaNetX MNXR106443

2. Acetaldehyde:NAD+ oxidoreductase, EC 1.2.1.3, 1.1.1.70
   H2O + NAD + Acetaldehyde → 2 H+ + NADH + Acetate  (cytosol)
   Genes: NC_019729_1_3263747_3262245 or NC_019729_1_6496397_6495135 or NC_019729_1_976207_977715
   KEGG R00710; MetaNetX MNXR95749

3. S-Adenosyl-L-methionine:catechol O-methyltransferase, EC 2.1.1.6
   S-Adenosyl-L-methionine + Catechol ⇌ H+ + S-Adenosyl-homocysteine + Guaiacol  (cytosol)
   KEGG R00827, R07330; MetaNetX MNXR106709

4. S-Adenosyl-L-methionine:catechol O-methyltransferase, EC 2.1.1.6
   S-Adenosyl-L-methionine + Arterenol ⇌ H+ + S-Adenosyl-homocysteine + L-Normetanephrine  (cytosol)
   KEGG R02534; MetaNetX MNXR104267

5. S-Adenosyl-L-methionine:catechol O-methyltransferase, EC 2.1.1.6
   S-Adenosyl-L-methionine + L-Adrenaline ⇌ H+ + S-Adenosyl-homocysteine + L-Metanephrine  (cytosol)
   KEGG R02920; MetaNetX MNXR107826

6. S-Adenosyl-L-methionine:catechol O-methyltransferase, EC 2.1.1.6
   S-Adenosyl-L-methionine + Homoprotocatechuate ⇌ H+ + S-Adenosyl-homocysteine + Homovanillate  (cytosol)
   KEGG R03304; MetaNetX MNXR108084

7. S-Adenosyl-L-methionine:catechol O-methyltransferase, EC 2.1.1.6
   S-Adenosyl-L-methionine + Dopamine ⇌ H+ + S-Adenosyl-homocysteine + 3-Methoxytyramine  (cytosol)
   KEGG R04301; MetaNetX MNXR97752

8. S-adenosyl-L-methionine:2-Hydroxyestrone O-methyltransferase, EC 2.1.1.6
   S-Adenosyl-L-methionine + 2-Hydroxyestrone ⇌ H+ + S-Adenosyl-homocysteine + 2-Methoxyestrone  (cytosol)
   KEGG R04762; MetaNetX MNXR103527

9. rxn03260, EC 2.1.1.6
   S-Adenosyl-L-methionine + 2-OH-Estradiol ⇌ H+ + S-Adenosyl-homocysteine + 2-Methoxyestradiol-17beta  (cytosol)
   KEGG R04764; MetaNetX MNXR103664

10. S-Adenosyl-L-methionine:catechol O-methyltransferase, EC 2.1.1.6
   S-Adenosyl-L-methionine + 3,4-Dihydroxyphenylethyleneglycol ⇌ H+ + S-Adenosyl-homocysteine + 3-Methoxy-4-hydroxyphenylethyleneglycol  (cytosol)
   KEGG R04881; MetaNetX MNXR109187

11. S-Adenosyl-L-methionine:catechol O-methyltransferase, EC 2.1.1.6
   S-Adenosyl-L-methionine + Dihydroxymandelic acid ⇌ H+ + S-Adenosyl-homocysteine + Vanillylmandelic acid  (cytosol)
   KEGG R04887; MetaNetX MNXR109193

12. 3-Methoxy-4-hydroxyphenylglycolaldehyde:NAD+ oxidoreductase, EC 1.2.1.3, 1.1.1.70
   H2O + NAD + 3-Methoxy-4-hydroxyphenylglycolaldehyde ⇌ 2 H+ + NADH + Vanillylmandelic acid  (cytosol)
   Genes: NC_019729_1_3263747_3262245 or NC_019729_1_6496397_6495135 or NC_019729_1_976207_977715
   KEGG R04891; MetaNetX MNXR109196

13. 3-Methoxytyramine:oxygen oxidoreductase (deaminating) (copper-containing), EC 1.4.3.4, 1.4.3.9
   H2O + O2 + 3-Methoxytyramine → NH3 + H2O2 + 3-Methoxy-4-hydroxyphenylacetaldehyde  (cytosol)
   KEGG R04890; MetaNetX MNXR94931

14. L-Metanephrine:oxygen oxidoreductase (deaminating) (flavin-containing), EC 1.4.3.4, 1.4.3.9
   H2O + O2 + L-Metanephrine → H2O2 + Methanamine + 3-Methoxy-4-hydroxyphenylglycolaldehyde  (cytosol)
   KEGG R04894; MetaNetX MNXR109199

15. L-Normetanephrine:oxygen oxidoreductase (deaminating) (copper-containing), EC 1.4.3.4, 1.4.3.9
   H2O + O2 + L-Normetanephrine → NH3 + H2O2 + 3-Methoxy-4-hydroxyphenylglycolaldehyde  (cytosol)
   KEGG R04893; MetaNetX MNXR109198

16. 3-aminopropanal:NAD+ oxidoreductase, EC 1.2.1.3, 1.1.1.70
   2 H+ + NADH + beta-Alanine ⇌ H2O + NAD + 3-Aminopropanal  (cytosol)
   Genes: NC_019729_1_3263747_3262245 or NC_019729_1_6496397_6495135 or NC_019729_1_976207_977715
   KEGG R00904; MetaNetX MNXR95748

17. D-Glyceraldehyde:NAD+ oxidoreductase, EC 1.2.1.3, 1.1.1.70
   H2O + NAD + D-Glyceraldehyde → 2 H+ + NADH + Glycerate  (cytosol)
   Genes: NC_019729_1_3263747_3262245 or NC_019729_1_6496397_6495135 or NC_019729_1_976207_977715
   KEGG R01752; MetaNetX MNXR100310

18. 4-Aminobutyraldehyde:NAD+ oxidoreductase, EC 1.2.1.3, 1.1.1.70
   H2O + NADP + 4-Aminobutanal → 2 H+ + NADPH + GABA  (cytosol)
   Genes: NC_019729_1_3263747_3262245 or NC_019729_1_6496397_6495135 or NC_019729_1_976207_977715
   KEGG R01986; MetaNetX MNXR94991

19. Tryptamine:oxygen oxidoreductase(deaminating)(flavin-containing), EC 1.4.3.4, 1.4.3.9
   H2O + O2 + Tryptamine → NH3 + H2O2 + Indoleacetaldehyde  (cytosol)
   KEGG R02173; MetaNetX MNXR104952

20. Indole-3-acetaldehyde:NAD+ oxidoreductase, EC 1.2.1.3, 1.1.1.70
   H2O + NAD + Indoleacetaldehyde ⇌ 2 H+ + NADH + Indoleacetate  (cytosol)
   Genes: NC_019729_1_3263747_3262245 or NC_019729_1_6496397_6495135 or NC_019729_1_976207_977715
   KEGG R02678; MetaNetX MNXR95744

21. Tyramine:oxygen oxidoreductase(deaminating)(flavin-containing), EC 1.4.3.4, 1.4.3.9
   H2O + O2 + Tyramine → NH3 + H2O2 + 4-Hydroxyphenylacetaldehyde  (cytosol)
   KEGG R02382; MetaNetX MNXR104996

22. Aminoacetone:oxygen oxidoreductase(deaminating)(flavin-containing), EC 1.4.3.4, 1.4.3.9
   H2O + O2 + Aminoacetone → NH3 + H2O2 + 2-Oxopropanal  (cytosol)
   KEGG R02529; MetaNetX MNXR95149

23. 4-[(1R)-2-Amino-1-hydroxyethyl]-1,2-benzenediol:oxygen oxidoreductase(deaminating)(flavin-containing), EC 1.4.3.4, 1.4.3.9
   H2O + O2 + Arterenol → NH3 + H2O2 + 3,4-Dihydroxymandelaldehyde  (cytosol)
   KEGG R02532; MetaNetX MNXR94988

24. 3,4-Dihydroxymandelaldehyde:NAD+ oxidoreductase, EC 1.2.1.3, 1.1.1.70
   H2O + NAD + 3,4-Dihydroxymandelaldehyde ⇌ 2 H+ + NADH + Dihydroxymandelic acid  (cytosol)
   Genes: NC_019729_1_3263747_3262245 or NC_019729_1_6496397_6495135 or NC_019729_1_976207_977715
   KEGG R04882; MetaNetX MNXR109188

25. 4-aminobutanal:NAD+ 1-oxidoreductase, EC 1.2.1.3, 1.1.1.70
   H2O + NAD + 4-Aminobutanal → 2 H+ + NADH + GABA  (cytosol)
   Genes: NC_019729_1_3263747_3262245 or NC_019729_1_6496397_6495135 or NC_019729_1_976207_977715
   KEGG R02549; MetaNetX MNXR95191

26. Phenethylamine:oxygen oxidoreductase (deaminating), EC 1.4.3.4, 1.4.3.9
   H2O + O2 + Phenethylamine → NH3 + H2O2 + alpha-Tolualdehyde  (cytosol)
   KEGG R02613; MetaNetX MNXR102461

27. 5-Hydroxytryptamine:oxygen oxidoreductase(deaminating)(flavin-containing), EC 1.4.3.4, 1.4.3.9
   H2O + O2 + Serotonin → NH3 + H2O2 + 5-Hydroxyindoleacetaldehyde  (cytosol)
   KEGG R02908; MetaNetX MNXR95082

28. 5-Hydroxyindoleacetaldehyde:NAD+ oxidoreductase, EC 1.2.1.3, 1.1.1.70
   H2O + NAD + 5-Hydroxyindoleacetaldehyde ⇌ 2 H+ + NADH + 5-Hydroxyindoleacetate  (cytosol)
   Genes: NC_019729_1_3263747_3262245 or NC_019729_1_6496397_6495135 or NC_019729_1_976207_977715
   KEGG R04903; MetaNetX MNXR109205

29. 4-[(1R)-1-Hydroxy-2-(methylamino)ethyl]-1,2-benzenediol:oxygen oxidoreductase(deaminating)(flavin-containing), EC 1.4.3.4, 1.4.3.9
   H2O + O2 + L-Adrenaline → H2O2 + 3,4-Dihydroxymandelaldehyde + Methanamine  (cytosol)
   KEGG R02919; MetaNetX MNXR107825

30. 2-Propyn-1-al:NAD+ oxidoreductase, EC 1.2.1.3, 1.1.1.70
   H2O + NAD + 2-Propyn-1-al ⇌ 2 H+ + NADH + Propynoate  (cytosol)
   Genes: NC_019729_1_3263747_3262245 or NC_019729_1_6496397_6495135 or NC_019729_1_976207_977715
   KEGG R02940; MetaNetX MNXR107839

31. D-Glucuronolactone:NAD+ oxidoreductase, EC 1.2.1.3, 1.1.1.70
   2 H2O + NAD + Glucurone → 3 H+ + NADH + D-Glucarate  (cytosol)
   Genes: NC_019729_1_3263747_3262245 or NC_019729_1_6496397_6495135 or NC_019729_1_976207_977715
   KEGG R02957; MetaNetX MNXR95753

32. 4-Trimethylammoniobutanal:NAD+ 1-oxidoreductase, EC 1.2.1.47
   H2O + NAD + 4-Trimethylammoniobutanal ⇌ 2 H+ + NADH + gamma-butyrobetaine  (cytosol)
   Genes: NC_019729_1_3263747_3262245 or NC_019729_1_6496397_6495135 or NC_019729_1_976207_977715
   KEGG R03283; MetaNetX MNXR108074

33. (S)-Methylmalonate semialdehyde:NAD+ oxidoreductase, EC 1.2.1.3, 1.1.1.70
   H2O + NAD + 3-Oxo-2-methylpropanoate ⇌ 2 H+ + NADH + Methylmalonate  (cytosol)
   Genes: NC_019729_1_3263747_3262245 or NC_019729_1_6496397_6495135 or NC_019729_1_976207_977715

34. N-Acetylputrescine:oxygen oxidoreductase(deaminating)(flavin-containing), EC 1.4.3.4, 1.4.3.9
   H2O + O2 + N-Acetylputrescine → NH3 + H2O2 + N4-Acetylaminobutanal  (cytosol)
   KEGG R04025; MetaNetX MNXR95900

35. N4-Acetylaminobutanal:NAD+ oxidoreductase, EC 1.2.1.3, 1.1.1.70
   H2O + NAD + N4-Acetylaminobutanal ⇌ 2 H+ + NADH + 4-Acetamidobutanoate  (cytosol)
   Genes: NC_019729_1_3263747_3262245 or NC_019729_1_6496397_6495135 or NC_019729_1_976207_977715
   KEGG R05050; MetaNetX MNXR101805

36. Imidazole acetaldehyde:NAD+ oxidoreductase, EC 1.2.1.3, 1.1.1.70
   H2O + NAD + Imidazole acetaldehyde ⇌ 2 H+ + NADH + 4-Imidazoleacetate  (cytosol)
   Genes: NC_019729_1_3263747_3262245 or NC_019729_1_6496397_6495135 or NC_019729_1_976207_977715
   KEGG R04065; MetaNetX MNXR95745

37. 4-(2-Aminoethyl)-1,2-benzenediol:oxygen oxidoreductase(deaminating)(flavin-containing), EC 1.4.3.4, 1.4.3.9
   H2O + O2 + Dopamine → NH3 + H2O2 + Protocatechuatealdehyde  (cytosol)
   KEGG R04300; MetaNetX MNXR94989

38. 3,4-Dihydroxyphenylacetaldehyde:NAD+ oxidoreductase, EC 1.2.1.3, 1.1.1.70
   H2O + NAD + Protocatechuatealdehyde ⇌ 2 H+ + NADH + Homoprotocatechuate  (cytosol)
   Genes: NC_019729_1_3263756_3262269 or NC_019729_1_6496397_6495135 or NC_019729_1_976207_977715
   KEGG R03300; MetaNetX MNXR94831

39. 3alpha,7alpha-Dihydroxy-5beta-cholestan-26-al:NAD+ oxidoreductase, EC 1.2.1.3, 1.1.1.70
   H2O + NAD + 3alpha,7alpha-Dihydroxy-5beta-cholestan-26-al ⇌ 2 H+ + NADH + 3alpha,7alpha-Dihydroxy-5beta-cholestanate  (cytosol)
   Genes: NC_019729_1_3263747_3262245 or NC_019729_1_6496397_6495135 or NC_019729_1_976207_977715
   KEGG R04506; MetaNetX MNXR108934

40. N-Methylhistamine:oxygen oxidoreductase (deaminating) (copper-containing), EC 1.4.3.4, 1.4.3.9
   H2O + O2 + 3-Methylhistamine → NH3 + H2O2 + Methylimidazoleacetaldehyde  (cytosol)
   KEGG R04674; MetaNetX MNXR109037

41. 3-Hydroxykynurenamine:oxygen oxidoreductase(deaminating)(flavin-containing), EC 1.4.3.4, 1.4.3.9
   O2 + 3-Hydroxykynurenamine → NH3 + H2O2 + Quinoline-4,8-diol  (cytosol)
   KEGG R04907; MetaNetX MNXR94907

42. 5-Hydroxykynurenamine:oxygen oxidoreductase(deaminating)(flavin-containing), EC 1.4.3.4, 1.4.3.9
   O2 + 5-Hydroxykynurenamine → NH3 + H2O2 + Quinoline-4,6-diol  (cytosol)

43. Chloroacetaldehyde:NAD+ oxidoreductase, EC 1.2.1.3, 1.1.1.70
   H2O + NAD + 2-Chloroethanal ⇌ 2 H+ + NADH + Chloroacetic acid  (cytosol)
   Genes: NC_019729_1_3263747_3262245 or NC_019729_1_6496397_6495135 or NC_019729_1_976207_977715
   KEGG R05286; MetaNetX MNXR109457

44. Aldehyde:NAD+ oxidoreductase, EC 1.2.1.3, 1.1.1.70
   H2O + NAD + Perillaldehyde ⇌ 2 H+ + NADH + Perillic acid  (cytosol)
   Genes: NC_019729_1_3263747_3262245 or NC_019729_1_6496397_6495135 or NC_019729_1_976207_977715
   KEGG R06366; MetaNetX MNXR110183

45. 3'-Phosphoadenylylsulfate:phenol sulfotransferase, EC 2.8.2.1
   3-phosphoadenylylsulfate + Phenol → H+ + Adenosine 3-5-bisphosphate + Arylsulfate  (cytosol)
   KEGG R01242; MetaNetX MNXR106881

46. 1-octanal dehydrogenase (NAD+), EC 1.2.1.3, 1.1.1.70
   H2O + NAD + octanal ⇌ 2 H+ + NADH + octanoate  (cytosol)
   Genes: NC_019729_1_3263747_3262245 or NC_019729_1_6496397_6495135 or NC_019729_1_976207_977715
   MetaNetX MNXR95760

47. fatty aldehyde dehydrogenase, EC 1.2.1.3, 1.1.1.70
   H2O + NAD + 1-Octanal ⇌ 2 H+ + NADH + octanoate  (cytosol)
   Genes: NC_019729_1_3263747_3262245 or NC_019729_1_6496397_6495135 or NC_019729_1_976207_977715

48. didemethylcitalopram:oxygen oxidoreductase(deaminating)(flavin-containing), EC 1.4.3.4, 1.4.3.9
   H2O + O2 + Didemethylcitalopram → NH3 + H2O2 + Citalopram aldehyde  (cytosol)
   KEGG R08348; MetaNetX MNXR97217

49. Citalopram:oxygen oxidoreductase(deaminating)(flavin-containing), EC 1.4.3.4, 1.4.3.9
   H2O + O2 + Citalopram → H2O2 + Citalopram aldehyde + (CH3)2NH  (cytosol)
   KEGG R08346; MetaNetX MNXR111897

50. Demethylcitalopram:oxygen oxidoreductase(deaminating)(flavin-containing), EC 1.4.3.4, 1.4.3.9
   H2O + O2 + Demethylcitalopram → H2O2 + Methanamine + Citalopram aldehyde  (cytosol)
   KEGG R08347; MetaNetX MNXR111898

51. 3-Butyn-1-al:NAD+ oxidoreductase, EC 1.2.1.3, 1.1.1.70
   H2O + NAD + 3-Butyn-1-al ⇌ 2 H+ + NADH + 3-Butynoate  (cytosol)
   Genes: NC_019729_1_3263747_3262245 or NC_019729_1_6496397_6495135 or NC_019729_1_976207_977715

Genes: NC_019729_1_3263747_3262245, NC_019729_1_6496397_6495135, NC_019729_1_976207_977715, NC_019729_1_3263756_3262269

Subsystem: dopamine degradation